Histidine metabolism in Salmonella enterica subsp. enterica serovar Typhimurium str. LT2
Subsystem of Salmonella_typhimurium_LT2_SEED_model (yw595/SEED), a genome-scale metabolic model of Salmonella enterica subsp. enterica serovar Typhimurium str. LT2. It holds 16 reactions and 13 genes.
The model file names no subsystems; reactions are grouped by the subsystem or pathway that their identifiers have in BiGG, VMH, KEGG or MetaCyc, so a group may be only a fragment of its pathway.

1. L-Histidinol-phosphate phosphohydrolase, EC 3.1.3.15
   H2O + L-histidinol-phosphate => Phosphate + H+ + L-Histidinol  (cytosol)
   Genes: peg.1999

2. L-Histidinol:NAD+ oxidoreductase, EC 1.1.1.23
   NAD + L-Histidinol <=> NADH + H+ + L-Histidinal  (cytosol)
   Genes: peg.1997

3. L-Histidinal:NAD+ oxidoreductase, EC 1.1.1.23
   H2O + NAD + L-Histidinal <=> NADH + 2 H+ + L-Histidine  (cytosol)
   Genes: peg.1997

4. L-Histidine ammonia-lyase, EC 4.3.1.3
   L-Histidine => NH3 + Urocanate  (cytosol)
   Genes: peg.757

5. 4,5-Dihydro-4-oxo-5-imidazolepropanoate hydro-lyase, EC 4.2.1.49
   4-Imidazolone-5-propanoate <=> H2O + Urocanate  (cytosol)
   Genes: AUTOCOMPLETION

6. Imidazole acetaldehyde:NAD+ oxidoreductase, EC 1.2.1.3
   H2O + NAD + Imidazole acetaldehyde <=> NADH + 2 H+ + 4-Imidazoleacetate  (cytosol)
   Genes: peg.3020

7. 4-imidazolone-5-propanoate amidohydrolase, EC 3.5.2.7
   H2O + 4-Imidazolone-5-propanoate => N-Formimino-L-glutamate  (cytosol)
   Genes: peg.754

8. N-Formimino-L-glutamate iminohydrolase, EC 3.5.3.13
   H2O + N-Formimino-L-glutamate <=> NH3 + N-Formyl-L-glutamate  (cytosol)
   Genes: AUTOCOMPLETION

9. 5-Amino-2-oxopentanoate:2-oxoglutarate aminotransferase, EC 2.6.1.9
   2-Oxoglutarate + L-histidinol-phosphate <=> L-Glutamate + imidazole acetol-phosphate  (cytosol)
   Genes: peg.1998

10. N-Formimino-L-glutamate formiminohydrolase, EC 3.5.3.8
   L-Glutamate + Formamide => H2O + N-Formimino-L-glutamate  (cytosol)
   Genes: peg.755

11. 1-(5-Phospho-D-ribosyl)-ATP:pyrophosphate phosphoribosyl-transferase, EC 2.4.2.17
   ATP + PRPP => PPi + Phosphoribosyl-ATP  (cytosol)
   Genes: peg.1996

12. Phosphoribosyl-ATP pyrophosphohydrolase, EC 3.6.1.31
   H2O + Phosphoribosyl-ATP => PPi + Phosphoribosyl-AMP  (cytosol)
   Genes: peg.2003

13. 1-(5-phospho-D-ribosyl)-AMP 1,6-hydrolase, EC 3.5.4.19
   H2O + Phosphoribosyl-AMP <=> phosphoribosylformiminoaicar-phosphate  (cytosol)
   Genes: peg.2003

14. N-(5'-Phospho-D-ribosylformimino)-5-amino-1-, EC 5.3.1.16
   phosphoribosylformiminoaicar-phosphate <=> phosphoribulosylformimino-AICAR-phosphate  (cytosol)
   Genes: peg.2001

15. Imidazole-glycerol-3-phosphate synthase, EC 2.4.2.-, 4.1.3.-, 4.3.2.10
   L-Glutamine + phosphoribulosylformimino-AICAR-phosphate => L-Glutamate + H+ + D-erythro-imidazol-glycerol-phosphate + AICAR  (cytosol)
   Genes: peg.2000 and peg.2002

16. D-erythro-1-(Imidazol-4-yl)glycerol 3-phosphate hydro-lyase, EC 4.2.1.19
   D-erythro-imidazol-glycerol-phosphate => H2O + imidazole acetol-phosphate  (cytosol)
   Genes: peg.1999

Genes: peg.1999, peg.3020, peg.1997, peg.2003, peg.2001, peg.755, peg.754, peg.1998, peg.757, peg.1996, peg.2000, peg.2002, AUTOCOMPLETION